One subsystem of Lactobacillus rhamnosus strain Lrh10 (Tjmoutinho/Lactobacillus), a genome-scale metabolic model of Lacticaseibacillus rhamnosus: 4 reactions and 2 genes.
The model file names no subsystems; reactions are grouped by the subsystem or pathway that their identifiers have in BiGG, VMH, KEGG or MetaCyc, so a group may be only a fragment of its pathway.

reaction | equation | compartment | EC | gene rule | PMID
5,6,7,8-tetrahydrobiopterin:NAD+ oxidoreductase | NADH + H+ + Dihydrobiopterin <=> NAD + Tetrahydrobiopterin | cytosol | 1.5.1.34, 1.6.99.7 | 47715_._170_._peg_._458 | -
5,6,7,8-tetrahydrobiopterin:NADP+ oxidoreductase | NADPH + H+ + Dihydrobiopterin <=> NADP + Tetrahydrobiopterin | cytosol | 1.5.1.34 | 47715_._170_._peg_._458 | -
7,8-dihydropteroate:L-glutamate ligase (ADP-forming) | ATP + L-Glutamate + Dihydropteroate => ADP + Phosphate + H+ + Dihydrofolate | cytosol | 6.3.2.12, 6.3.2.17 | 47715_._170_._peg_._812 and 47715_._170_._peg_._812 | -
Tetrahydrofolate:L-glutamate gamma-ligase (ADP-forming) | ATP + L-Glutamate + Tetrahydrofolate => ADP + Phosphate + H+ + THF-L-glutamate | cytosol | 6.3.2.17 | 47715_._170_._peg_._812 and 47715_._170_._peg_._812 | -

Genes: 47715_._170_._peg_._458, 47715_._170_._peg_._812

Subsystem: Folate biosynthesis